One subsystem of bin86.mdl (vicru93/Community-scale-metabolic-modelling-in-AD), a genome-scale metabolic model of an organism or community that the file does not name: 17 reactions and 29 genes.
The model file names no subsystems; reactions are grouped by the subsystem or pathway that their identifiers have in BiGG, VMH, KEGG or MetaCyc, so a group may be only a fragment of its pathway.

1. ATP:(R)-glycerate 3-phosphotransferase, EC 2.7.1.31
   ATP + Glycerate => ADP + H+ + 3-Phosphoglycerate  (cytosol)
   Genes: bin86.fa_assembly.RAST.CDS.1431_mRNA and bin86.fa_assembly.RAST.CDS.1431

2. 3-Phospho-D-glycerate:NAD+ 2-oxidoreductase, EC 1.1.1.95
   NAD + 3-Phosphoglycerate <=> NADH + H+ + 3-Phosphonooxypyruvate  (cytosol)
   Genes: bin86.fa_assembly.RAST.CDS.1289 and bin86.fa_assembly.RAST.CDS.1289_mRNA and bin86.fa_assembly.RAST.CDS.1146 and bin86.fa_assembly.RAST.CDS.1233_mRNA and bin86.fa_assembly.RAST.CDS.1146_mRNA and bin86.fa_assembly.RAST.CDS.1265 and bin86.fa_assembly.RAST.CDS.1233 and bin86.fa_assembly.RAST.CDS.1265_mRNA

3. 3-Phosphoserine:2-oxoglutarate aminotransferase, EC 2.6.1.52
   2-Oxoglutarate + phosphoserine <=> L-Glutamate + 3-Phosphonooxypyruvate  (cytosol)
   Genes: bin86.fa_assembly.RAST.CDS.842 and bin86.fa_assembly.RAST.CDS.842_mRNA

4. L-Homoserine:NAD+ oxidoreductase, EC 1.1.1.3
   NAD + L-Homoserine <=> NADH + H+ + L-Aspartate4-semialdehyde  (cytosol)
   Genes: bin86.fa_assembly.RAST.CDS.1239_mRNA and bin86.fa_assembly.RAST.CDS.1239

5. L-Homoserine:NADP+ oxidoreductase, EC 1.1.1.3
   NADP + L-Homoserine <=> NADPH + H+ + L-Aspartate4-semialdehyde  (cytosol)
   Genes: bin86.fa_assembly.RAST.CDS.1239_mRNA and bin86.fa_assembly.RAST.CDS.1239

6. L-Threonine:NAD+ oxidoreductase, EC 1.1.1.103
   NAD + L-Threonine <=> NADH + H+ + L-2-Amino-acetoacetate  (cytosol)
   Genes: bin86.fa_assembly.RAST.CDS.171

7. L-threonine acetaldehyde-lyase (glycine-forming), EC 4.1.2.5
   L-Threonine <=> Glycine + Acetaldehyde  (cytosol)
   Genes: bin86.fa_assembly.RAST.CDS.47 and bin86.fa_assembly.RAST.CDS.47_mRNA

8. 5,10-Methylenetetrahydrofolate:glycine hydroxymethyltransferase, EC 2.1.2.1
   H2O + Glycine + 5-10-Methylenetetrahydrofolate <=> L-Serine + Tetrahydrofolate  (cytosol)
   Genes: bin86.fa_assembly.RAST.CDS.1904_mRNA and bin86.fa_assembly.RAST.CDS.1904

9. S-aminomethyldihydrolipoylprotein:(6S)-tetrahydrofolate aminomethyltransferase (ammonia-forming), EC 2.1.2.10
   Tetrahydrofolate + S-Aminomethyldihydrolipoylprotein => NH3 + 5-10-Methylenetetrahydrofolate + Dihydrolipolprotein  (cytosol)
   Genes: bin86.fa_assembly.RAST.CDS.1329_mRNA and bin86.fa_assembly.RAST.CDS.1329

10. dihydrolipoylprotein:NAD+ oxidoreductase, EC 1.8.1.4
   NAD + Dihydrolipolprotein <=> NADH + H+ + Lipoylprotein  (cytosol)
   Genes: bin86.fa_assembly.RAST.CDS.706 and bin86.fa_assembly.RAST.CDS.706_mRNA

11. glycine:lipoylprotein oxidoreductase (decarboxylating and acceptor-aminomethylating), EC 1.4.4.2
   Glycine + H+ + Lipoylprotein => CO2 + S-Aminomethyldihydrolipoylprotein  (cytosol)
   Genes: (bin86.fa_assembly.RAST.CDS.1331_mRNA and bin86.fa_assembly.RAST.CDS.1331) or (bin86.fa_assembly.RAST.CDS.1330_mRNA and bin86.fa_assembly.RAST.CDS.1330)

12. L-Allothreonine acetaldehyde-lyase, EC 4.1.2.49, 4.1.2.48, 4.1.2.5
   L-Allothreonine <=> Glycine + Acetaldehyde  (cytosol)
   Genes: bin86.fa_assembly.RAST.CDS.47 and bin86.fa_assembly.RAST.CDS.47_mRNA

13. Acetyl-CoA:glycine C-acetyltransferase, EC 2.3.1.29
   Acetyl-CoA + Glycine => CoA + L-2-Amino-acetoacetate  (cytosol)
   Genes: bin86.fa_assembly.RAST.CDS.1134 and bin86.fa_assembly.RAST.CDS.1134_mRNA

14. ATP:L-aspartate 4-phosphotransferase, EC 2.7.2.4
   ATP + L-Aspartate => 4-Phospho-L-aspartate + ADP  (cytosol)

15. L-Aspartate-4-semialdehyde:NADP+ oxidoreductase (phosphorylating), EC 1.2.1.11
   NADPH + H+ + 4-Phospho-L-aspartate => NADP + Phosphate + L-Aspartate4-semialdehyde  (cytosol)

16. O-phospho-L-serine phosphohydrolase, EC 3.1.3.3
   H2O + phosphoserine => Phosphate + L-Serine  (cytosol)

17. Glycine:ferricytochrome-c oxidoreductase (deaminating), EC 1.4.2.1
   NH3 + Glyoxalate + 2 H+ + 2 Cytochrome c2+ => H2O + Glycine + 2 Cytochrome c3+  (cytosol)

Genes: bin86.fa_assembly.RAST.CDS.706, bin86.fa_assembly.RAST.CDS.706_mRNA, bin86.fa_assembly.RAST.CDS.1431_mRNA, bin86.fa_assembly.RAST.CDS.1431, bin86.fa_assembly.RAST.CDS.1904_mRNA, bin86.fa_assembly.RAST.CDS.1904, bin86.fa_assembly.RAST.CDS.1239_mRNA, bin86.fa_assembly.RAST.CDS.1239, bin86.fa_assembly.RAST.CDS.1331_mRNA, bin86.fa_assembly.RAST.CDS.1331, bin86.fa_assembly.RAST.CDS.1330_mRNA, bin86.fa_assembly.RAST.CDS.1330, bin86.fa_assembly.RAST.CDS.1289, bin86.fa_assembly.RAST.CDS.1289_mRNA, bin86.fa_assembly.RAST.CDS.1146, bin86.fa_assembly.RAST.CDS.1233_mRNA, bin86.fa_assembly.RAST.CDS.1146_mRNA, bin86.fa_assembly.RAST.CDS.1265, bin86.fa_assembly.RAST.CDS.1233, bin86.fa_assembly.RAST.CDS.1265_mRNA, bin86.fa_assembly.RAST.CDS.1329_mRNA, bin86.fa_assembly.RAST.CDS.1329, bin86.fa_assembly.RAST.CDS.171, bin86.fa_assembly.RAST.CDS.47, bin86.fa_assembly.RAST.CDS.47_mRNA, bin86.fa_assembly.RAST.CDS.1134, bin86.fa_assembly.RAST.CDS.1134_mRNA, bin86.fa_assembly.RAST.CDS.842, bin86.fa_assembly.RAST.CDS.842_mRNA

Subsystem: Glycine, serine and threonine metabolism